Purine and Pyrimidine Biosynthesis in an organism or community that the file does not name
Subsystem of iSDY_1059 (pascalaldo/bigg_models_data), a genome-scale metabolic model of an organism or community that the file does not name. It holds 26 reactions and 22 genes.

1. phosphoribosylaminoimidazole carboxylase (mutase rxn) (AIRC3), EC 5.4.99.18
   5-amino-1-(5-phospho-D-ribosyl)imidazole-4-carboxylate <=> 5-phosphoribosyl-5-carboxyaminoimidazole  (cytosol)
   Genes: SDY_0275

2. aspartate carbamoyltransferase (ASPCT), EC 2.1.3.2
   L-Aspartate + Carbamoyl phosphate => Phosphate + H+ + N-Carbamoyl-L-aspartate  (cytosol)
   Genes: (SDY_4263 and SDY_4264) or SDY_4264

3. dihydroorotase (DHORTS), EC 3.5.2.3
   (S)-Dihydroorotate + H2O <=> H+ + N-Carbamoyl-L-aspartate  (cytosol)
   Genes: SDY_2091

4. CTP synthase (glutamine) (CTPS2), EC 6.3.4.2
   L-Glutamine + H2O + ATP + UTP => 2 H+ + Phosphate + ADP + CTP + L-Glutamate  (cytosol)
   Genes: SDY_2997

5. dihydoorotic acid dehydrogenase (quinone8) (DHORD2)
   Ubiquinone-8 + (S)-Dihydroorotate => Orotate + Ubiquinol-8  (cytosol)
   Genes: SDY_0918

6. orotate phosphoribosyltransferase (ORPT), EC 2.4.2.10
   Diphosphate + Orotidine 5'-phosphate <=> Orotate + 5-Phospho-alpha-D-ribose 1-diphosphate  (cytosol)
   Genes: SDY_4073

7. glutamine phosphoribosyldiphosphate amidotransferase (GLUPRT), EC 2.4.2.14
   5-Phospho-alpha-D-ribose 1-diphosphate + L-Glutamine + H2O => Diphosphate + 5-Phospho-beta-D-ribosylamine + L-Glutamate  (cytosol)
   Genes: SDY_2511

8. phosphoribosylglycinamide synthase (PRAGSr), EC 6.3.4.13
   5-Phospho-beta-D-ribosylamine + ATP + Glycine <=> N1-(5-Phospho-D-ribosyl)glycinamide + H+ + Phosphate + ADP  (cytosol)
   Genes: SDY_3721

9. phosphoribosylglycinamide formyltransferase (GARFT), EC 2.1.2.2
   N1-(5-Phospho-D-ribosyl)glycinamide + 10-Formyltetrahydrofolate <=> 5,6,7,8-Tetrahydrofolate + H+ + N2-Formyl-N1-(5-phospho-D-ribosyl)glycinamide  (cytosol)
   Genes: SDY_2689

10. phosphoribosylformylglycinamidine synthase (PRFGS), EC 6.3.5.3
   L-Glutamine + ATP + H2O + N2-Formyl-N1-(5-phospho-D-ribosyl)glycinamide => H+ + Phosphate + ADP + 2-(Formamido)-N1-(5-phospho-D-ribosyl)acetamidine + L-Glutamate  (cytosol)
   Genes: SDY_2747

11. phosphoribosylaminoimidazole synthase (PRAIS), EC 6.3.3.1
   ATP + 2-(Formamido)-N1-(5-phospho-D-ribosyl)acetamidine => Phosphate + 2 H+ + ADP + 5-amino-1-(5-phospho-D-ribosyl)imidazole  (cytosol)
   Genes: SDY_2688

12. phosphoribosylaminoimidazole carboxylase (AIRC2), EC 6.3.4.18
   Bicarbonate + ATP + 5-amino-1-(5-phospho-D-ribosyl)imidazole => 5-phosphoribosyl-5-carboxyaminoimidazole + H+ + ADP + Phosphate  (cytosol)
   Genes: SDY_0274

13. phosphoribosylaminoimidazolecarboxamide formyltransferase (AICART), EC 2.1.2.3
   5-Amino-1-(5-Phospho-D-ribosyl)imidazole-4-carboxamide + 10-Formyltetrahydrofolate <=> 5,6,7,8-Tetrahydrofolate + 5-Formamido-1-(5-phospho-D-ribosyl)imidazole-4-carboxamide  (cytosol)
   Genes: SDY_3720

14. IMP cyclohydrolase (IMPC), EC 2.1.2.3, 3.5.4.10
   H2O + IMP <=> 5-Formamido-1-(5-phospho-D-ribosyl)imidazole-4-carboxamide  (cytosol)
   Genes: SDY_3720

15. GAR transformylase-T (GART), EC 2.1.2, 2.1.2.-
   N1-(5-Phospho-D-ribosyl)glycinamide + Formate + ATP => Phosphate + H+ + N2-Formyl-N1-(5-phospho-D-ribosyl)glycinamide + ADP  (cytosol)
   Genes: SDY_1135

16. dihydroorotic acid (menaquinone-8) (DHORD5)
   (S)-Dihydroorotate + Menaquinone 8 => Menaquinol 8 + Orotate  (cytosol)
   Genes: SDY_0918

17. orotidine-5'-phosphate decarboxylase (OMPDC), EC 4.1.1.23
   H+ + Orotidine 5'-phosphate => CO2 + UMP  (cytosol)
   Genes: SDY_1357

18. phosphoribosylaminoimidazolesuccinocarboxamide synthase (PRASCSi), EC 6.3.2.6
   L-Aspartate + ATP + 5-amino-1-(5-phospho-D-ribosyl)imidazole-4-carboxylate => Phosphate + H+ + (S)-2-[5-Amino-1-(5-phospho-D-ribosyl)imidazole-4-carboxamido]succinate + ADP  (cytosol)
   Genes: SDY_2664

19. adenylosuccinate lyase (ADSL2r), EC 4.3.2.2
   (S)-2-[5-Amino-1-(5-phospho-D-ribosyl)imidazole-4-carboxamido]succinate <=> Fumarate + 5-Amino-1-(5-Phospho-D-ribosyl)imidazole-4-carboxamide  (cytosol)
   Genes: SDY_2021

20. adenylsuccinate lyase (ADSL1r), EC 4.3.2.2
   N6-(1,2-Dicarboxyethyl)-AMP <=> Fumarate + AMP  (cytosol)
   Genes: SDY_2021

21. Fumarate dependent DHORD (DHORDfum), EC 1.3.98.1
   (S)-Dihydroorotate + Fumarate => Succinate + Orotate  (cytosol)

22. phosphoribosylaminoimidazolesuccinocarboxamide synthase (PRASCS)
   L-Aspartate + 5-amino-1-(5-phospho-D-ribosyl)imidazole-4-carboxylate + ATP <=> Phosphate + (S)-2-[5-Amino-1-(5-phospho-D-ribosyl)imidazole-4-carboxamido]succinate + ADP + H+  (cytosol)
   Genes: SDY_2664

23. adenylosuccinate synthase (ADSS), EC 6.3.4.4
   L-Aspartate + GTP + IMP => GDP + Phosphate + 2 H+ + N6-(1,2-Dicarboxyethyl)-AMP  (cytosol)
   Genes: SDY_4412

24. GMP reductase (GMPR), EC 1.7.1.7
   GMP + 2 H+ + NADPH => NADP+ + IMP + Ammonium  (cytosol)
   Genes: SDY_0134

25. IMP dehydrogenase (IMPD), EC 1.1.1.205
   IMP + H2O + NAD+ => NADH + H+ + Xanthosine 5'-phosphate  (cytosol)
   Genes: SDY_2704

26. GMP synthase (GMPS2), EC 6.3.5.2
   L-Glutamine + H2O + ATP + Xanthosine 5'-phosphate => GMP + Diphosphate + 2 H+ + AMP + L-Glutamate  (cytosol)
   Genes: SDY_2703